Oxidative Phosphorylation in an organism or community that the file does not name
Subsystem of 6C06 (sirno/niche_expansion_data), a genome-scale metabolic model of an organism or community that the file does not name. It holds 26 reactions and 40 genes.
The model file names no subsystems; reactions are grouped by the subsystem or pathway that their identifiers have in BiGG, VMH, KEGG or MetaCyc, so a group may be only a fragment of its pathway.

1. ATP synthase (four protons for one ATP) (periplasm), EC 3.6.3.14
   ADP [cytosol] + Phosphate [cytosol] + 4 H+ [periplasm] => ATP [cytosol] + 3 H+ [cytosol] + H2O [cytosol]
   Genes: (SEED_fig_67572_6_peg_3088 and SEED_fig_67572_6_peg_3091 and SEED_fig_67572_6_peg_3092 and SEED_fig_67572_6_peg_3093) or (SEED_fig_67572_6_peg_3087 and SEED_fig_67572_6_peg_3090 and SEED_fig_67572_6_peg_3091 and SEED_fig_67572_6_peg_3092 and SEED_fig_67572_6_peg_3093 and SEED_fig_67572_6_peg_3094) or (SEED_fig_67572_6_peg_3087 and SEED_fig_67572_6_peg_3089 and SEED_fig_67572_6_peg_3090 and SEED_fig_67572_6_peg_3091 and SEED_fig_67572_6_peg_3092 and SEED_fig_67572_6_peg_3093 and SEED_fig_67572_6_peg_3094)

2. Cytochrome oxidase bd (ubiquinol-8: 2 protons)
   2 H+ [cytosol] + 0.5 O2 [cytosol] + Ubiquinol-8 [cytosol] => H2O [cytosol] + Ubiquinone-8 [cytosol] + 2 H+ [extracellular space]
   Genes: SEED_fig_67572_6_peg_87 and SEED_fig_67572_6_peg_88

3. Cytochrome oxidase bd (ubiquinol-8: 2 protons) (periplasm)
   2 H+ [cytosol] + 0.5 O2 [cytosol] + Ubiquinol-8 [cytosol] => H2O [cytosol] + Ubiquinone-8 [cytosol] + 2 H+ [periplasm]
   Genes: SEED_fig_67572_6_peg_88 or (SEED_fig_67572_6_peg_87 and SEED_fig_67572_6_peg_88)

4. Glycerol-3-phosphate dehydrogenase (ubiquinone-8)
   Glycerol 3-phosphate + Ubiquinone-8 => Dihydroxyacetone phosphate + Ubiquinol-8  (cytosol)
   Genes: SEED_fig_67572_6_peg_2186

5. Glucose dehydrogenase (ubiquinone-8 as acceptor) (periplasm)
   Ubiquinone-8 [cytosol] + D-Glucose [periplasm] + H2O [periplasm] => Ubiquinol-8 [cytosol] + D-Gluconate [periplasm] + H+ [periplasm]
   Genes: SEED_fig_67572_6_peg_1203

6. NADH dehydrogenase (ubiquinone-8 )
   H+ + NADH + Ubiquinone-8 => NAD+ + Ubiquinol-8  (cytosol)
   Genes: SEED_fig_67572_6_peg_1197 or SEED_fig_67572_6_peg_602

7. NADPH Quinone Reductase (Ubiquinone-8)
   H+ + NADPH + Ubiquinone-8 => NADP+ + Ubiquinol-8  (cytosol)
   Genes: SEED_fig_67572_6_peg_2660

8. NAD transhydrogenase, EC 1.6.1.3
   NAD+ + NADPH => NADH + NADP+  (cytosol)
   Genes: SEED_fig_67572_6_peg_2361 or (SEED_fig_67572_6_peg_914 and SEED_fig_67572_6_peg_915)

9. Nitrite Reductase (NADH), EC 1.7.1.4
   5 H+ + 3 NADH + Nitrite => 2 H2O + 3 NAD+ + Ammonium  (cytosol)
   Genes: SEED_fig_67572_6_peg_2290 or (SEED_fig_67572_6_peg_2289 and SEED_fig_67572_6_peg_2290)

10. QRr
   H+ + NADPH + Ubiquinone => NADP+ + Ubiquinol  (cytosol)
   Genes: SEED_fig_67572_6_peg_2660

11. Succinate dehyrdogenase
   FADH2 + Ubiquinone-8 => FAD + Ubiquinol-8  (cytosol)
   Genes: SEED_fig_67572_6_peg_974 and SEED_fig_67572_6_peg_975 and SEED_fig_67572_6_peg_976 and SEED_fig_67572_6_peg_977

12. Tetrathionate Dehydrogenase ubiquinone 8  periplasm
   Ubiquinol-8 [cytosol] + Tetrathionate [periplasm] => Ubiquinone-8 [cytosol] + 2 H+ [periplasm] + 2 Thiosulfate [periplasm]

13. NAD(P) transhydrogenase, EC 1.6.1.1
   NADH [cytosol] + NADP+ [cytosol] + 2 H+ [extracellular space] => 2 H+ [cytosol] + NAD+ [cytosol] + NADPH [cytosol]
   Genes: SEED_fig_67572_6_peg_914 and SEED_fig_67572_6_peg_915

14. NAD(P) transhydrogenase (periplasm), EC 1.6.1.1
   NADH [cytosol] + NADP+ [cytosol] + 2 H+ [periplasm] => 2 H+ [cytosol] + NAD+ [cytosol] + NADPH [cytosol]
   Genes: SEED_fig_67572_6_peg_914 and SEED_fig_67572_6_peg_915

15. Thioredoxin reductase (NADPH), EC 1.8.1.9
   H+ + NADPH + Oxidized thioredoxin => NADP+ + Reduced thioredoxin  (cytosol)
   Genes: SEED_fig_67572_6_peg_2527 or SEED_fig_67572_6_peg_2939 or SEED_fig_67572_6_peg_3028 or SEED_fig_67572_6_peg_640 or (SEED_fig_67572_6_peg_1046 and SEED_fig_67572_6_peg_3028) or (SEED_fig_67572_6_peg_3028 and SEED_fig_67572_6_peg_640)

16. CYO1b
   0.5 O2 + 2 Ferrocytochrome c C42H53FeN8O6S2 => H2O + 2 Ferricytochrome c  (cytosol)
   Genes: SEED_fig_67572_6_peg_1295 and SEED_fig_67572_6_peg_1296 and SEED_fig_67572_6_peg_1298

17. CYO1 KT
   2 H+ [cytosol] + Ubiquinol-8 [cytosol] + 2 Ferricytochrome c [cytosol] => Ubiquinone-8 [cytosol] + 2 H+ [periplasm] + 2 Ferrocytochrome c C42H53FeN8O6S2 [cytosol]
   Genes: SEED_fig_67572_6_peg_891 and SEED_fig_67572_6_peg_892 and SEED_fig_67572_6_peg_893

18. Cytochrome oxidase bd (menaquinol-8: 2 protons) (periplasm)
   2 H+ [cytosol] + Menaquinol 8 [cytosol] + 0.5 O2 [cytosol] => H2O [cytosol] + Menaquinone 8 [cytosol] + 2 H+ [periplasm]
   Genes: SEED_fig_67572_6_peg_1173 or (SEED_fig_67572_6_peg_87 and SEED_fig_67572_6_peg_88)

19. NADH dehydrogenase (menaquinone-8 & 0 protons)
   H+ + Menaquinone 8 + NADH => Menaquinol 8 + NAD+  (cytosol)
   Genes: SEED_fig_67572_6_peg_1197 or SEED_fig_67572_6_peg_602

20. Dimethyl sulfoxide reductase (Menaquinol 8) (periplasm)
   Menaquinol 8 [cytosol] + Dimethyl sulfoxide [periplasm] => Menaquinone 8 [cytosol] + Dimethyl sulfide [periplasm] + H2O [periplasm]

21. NADH dehydrogenase (menaquinone-8 & 2 protons), EC 1.6.5.3
   3 H+ [cytosol] + Menaquinone 8 [cytosol] + NADH [cytosol] => Menaquinol 8 [cytosol] + NAD+ [cytosol] + 2 H+ [extracellular space]
   Genes: SEED_fig_67572_6_peg_1197

22. Fumarate reductase
   Fumarate + Ubiquinol-8 => Ubiquinone-8 + Succinate  (cytosol)
   Genes: SEED_fig_67572_6_peg_2837 and SEED_fig_67572_6_peg_2838 and SEED_fig_67572_6_peg_2839 and SEED_fig_67572_6_peg_2840

23. Succinate dehydrogenase (irreversible)
   Ubiquinone-8 + Succinate => Fumarate + Ubiquinol-8  (cytosol)
   Genes: (SEED_fig_67572_6_peg_974 and SEED_fig_67572_6_peg_976 and SEED_fig_67572_6_peg_977) or (SEED_fig_67572_6_peg_975 and SEED_fig_67572_6_peg_976 and SEED_fig_67572_6_peg_977) or (SEED_fig_67572_6_peg_974 and SEED_fig_67572_6_peg_975 and SEED_fig_67572_6_peg_976 and SEED_fig_67572_6_peg_977)

24. NADH dehydrogenase (demethylmenaquinone-8 & 2.8 protons), EC 1.6.5.3
   2-Demethylmenaquinone 8 [cytosol] + 3.8 H+ [cytosol] + NADH [cytosol] => 2-Demethylmenaquinol 8 [cytosol] + NAD+ [cytosol] + 2.8 H+ [extracellular space]
   Genes: SEED_fig_67572_6_peg_1197

25. Trimethylamine N-oxide reductase (demethylmenaquinol 8) (periplasm)
   2-Demethylmenaquinol 8 [cytosol] + H+ [periplasm] + Trimethylamine N-oxide [periplasm] => 2-Demethylmenaquinone 8 [cytosol] + H2O [periplasm] + Trimethylamine [periplasm]

26. NADH dehydrogenase (demethylmenaquinone-8 & 0 protons)
   2-Demethylmenaquinone 8 + H+ + NADH => 2-Demethylmenaquinol 8 + NAD+  (cytosol)
   Genes: SEED_fig_67572_6_peg_1197 or SEED_fig_67572_6_peg_602

Genes: SEED_fig_67572_6_peg_3088, SEED_fig_67572_6_peg_3091, SEED_fig_67572_6_peg_3092, SEED_fig_67572_6_peg_3093, SEED_fig_67572_6_peg_3087, SEED_fig_67572_6_peg_3090, SEED_fig_67572_6_peg_3094, SEED_fig_67572_6_peg_3089, SEED_fig_67572_6_peg_1295, SEED_fig_67572_6_peg_1296, SEED_fig_67572_6_peg_1298, SEED_fig_67572_6_peg_891, SEED_fig_67572_6_peg_892, SEED_fig_67572_6_peg_893, SEED_fig_67572_6_peg_87, SEED_fig_67572_6_peg_88, SEED_fig_67572_6_peg_1173, SEED_fig_67572_6_peg_2837, SEED_fig_67572_6_peg_2838, SEED_fig_67572_6_peg_2839, SEED_fig_67572_6_peg_2840, SEED_fig_67572_6_peg_2186, SEED_fig_67572_6_peg_1203, SEED_fig_67572_6_peg_1197, SEED_fig_67572_6_peg_602, SEED_fig_67572_6_peg_2660, SEED_fig_67572_6_peg_2361, SEED_fig_67572_6_peg_914, SEED_fig_67572_6_peg_915, SEED_fig_67572_6_peg_2290, SEED_fig_67572_6_peg_2289, SEED_fig_67572_6_peg_974, SEED_fig_67572_6_peg_975, SEED_fig_67572_6_peg_976, SEED_fig_67572_6_peg_977, SEED_fig_67572_6_peg_2527, SEED_fig_67572_6_peg_2939, SEED_fig_67572_6_peg_3028, SEED_fig_67572_6_peg_640, SEED_fig_67572_6_peg_1046